One subsystem of 28133.90 (emmamglass/Bacterial_Pathogens_GENRE_Database), a genome-scale metabolic model of Prevotella nigrescens: 8 reactions and 11 genes.
The model file names no subsystems; reactions are grouped by the subsystem or pathway that their identifiers have in BiGG, VMH, KEGG or MetaCyc, so a group may be only a fragment of its pathway.
Identifiers like pit:PIN17_A0498 are KEGG genes, often of other species, which seem to stand in for this genome's matching genes.

reaction | equation | compartment | EC | gene rule | PMID
(S)-2,3,4,5-tetrahydropyridine-2,6-dicarboxylate:NAD(P)+ oxidoreductase | tetrahydrodipicolinate + NAD ⇌ Dihydrodipicolinate + NADH + H+ | cytosol | 1.3.1.26 | pit:PIN17_A0498 | -
(S)-2,3,4,5-tetrahydropyridine-2,6-dicarboxylate:NAD(P)+ oxidoreductase | NADP + tetrahydrodipicolinate ⇌ NADPH + H+ + Dihydrodipicolinate | cytosol | 1.3.1.26 | pit:PIN17_A0498 | -
N-Succinyl-LL-2,6-diaminoheptanedioate amidohydrolase | N-Succinyl-L-2,6-diaminopimelate + H2O ⇌ LL-2,6-Diaminopimelate + Succinate | cytosol | 3.5.1.18 | sanc:SANR_1628 or siu:SII_1439 | -
Udp-N-Acetylmuramoyl-L-Alanyl-D-Glutamate:(L)-Meso-2,6-Diaminoheptanedioate Gamma-Ligase (Adp-Forming) | meso-2,6-Diaminopimelate + UDP-N-acetylmuramoyl-L-alanyl-D-glutamate + ATP → UDP-N-acetylmuramoyl-L-alanyl-D-gamma-glutamyl-meso-2-6-diaminopimelate + ADP + Phosphate + H+ | cytosol | 6.3.2.13 | smur:BWP33_05770 or pit:PIN17_A0319 | -
UDP-N-acetylmuramoyl-L-alanyl-D-glutamyl-meso-2,6-diaminopimeloyl-D-alanyl-D-alanine synthetase | Ala-Ala + UDP-N-acetylmuramoyl-L-alanyl-D-gamma-glutamyl-meso-2-6-diaminopimelate + ATP ⇌ UDP-N-acetylmuramoyl-L-alanyl-D-glutamyl-6-carboxy-L-lysyl-D-alanyl- D-alanine + ADP + Phosphate + H+ | cytosol | 6.3.2.10, 6.3.2.15 | hmo:HM1_1592 or pit:PIN17_A0460 or thu:AC731_011185 | -
N6-(L-1,3-Dicarboxypropyl)-L-Lysine:Nad+ Oxidoreductase (L-Lysine-Forming) | Saccharopine + H2O + NAD ⇌ NADH + 2-Oxoglutarate + L-Lysine + H+ | cytosol | 1.5.1.7 | pit:PIN17_A1064 | -
2-Aminoadipic Aminotransferase | L-2-Aminoadipate + 2-Oxoglutarate ⇌ 2-Oxoadipate + L-Glutamate | cytosol | 2.6.1.39 | aar:Acear_1500 | -
meso-2,6-diaminoheptanedioate:NADP+ oxidoreductase (deaminating) | H2O + NADP + meso-2,6-Diaminopimelate ⇌ L-2-Amino-6-oxopimelate + NADPH + NH3 + H+ | cytosol | 1.4.1.16 | pit:PIN17_A1039 | -

Genes: aar:Acear_1500, pit:PIN17_A0498, hmo:HM1_1592, pit:PIN17_A0460, thu:AC731_011185, sanc:SANR_1628, siu:SII_1439, smur:BWP33_05770, pit:PIN17_A0319, pit:PIN17_A1064, pit:PIN17_A1039

Subsystem: Lysine biosynthesis